Heme synthesis in Paenibacillus sp GM2
Subsystem of AGORA2 Paenibacillus sp GM2, a genome-scale metabolic model of Paenibacillus sp GM2, version 2.01. It holds 9 reactions and 11 genes.
Reactions are grouped by the subsystem they have in other AGORA2 strains.

1. glutamate-1-semialdehyde aminotransferase (G1SAT), EC 5.4.3.8
   L-Glutamate 1-semialdehyde <-> 5-Amino-4-oxopentanoate  (cytoplasm)
   Genes: BN1360_RS01425 or BN1360_RS09890

2. Porphobilinogen Synthase (PPBNGS), EC 4.2.1.24
   2 5-Amino-4-oxopentanoate -> 2 H2O + H+ + Porphobilinogen  (cytoplasm)
   Genes: BN1360_RS01430

3. Hydroxymethylbilane Synthase (HMBS), EC 2.5.1.61, 4.3.1.8
   H2O + 4 Porphobilinogen -> Hydroxymethylbilane + 4 Ammonium  (cytoplasm)
   Genes: BN1360_RS01440

4. Uroporphyrinogen-Iii Synthase (UPP3S), EC 4.2.1.75
   Hydroxymethylbilane -> H2O + Uroporphyrinogen III  (cytoplasm)
   Genes: BN1360_RS05370 or BN1360_RS01435

5. Uroporphyrinogen Decarboxylase (Uroporphyrinogen Iii) (UPPDC1), EC 4.1.1.37
   4 H+ + Uroporphyrinogen III -> 4 CO2 + Coproporphyrinogen III  (cytoplasm)
   Genes: BN1360_RS13390

6. protoporphyrin hydrolase (PPPH), EC 1.3.3.4
   3 O2 + 2 Protoporphyrinogen IX -> 6 H2O + 2 Protoporphyrin  (cytoplasm)
   Genes: BN1360_RS17205

7. Ferrochelatase, Cytosol (FCLTc)
   Fe2+ + Protoporphyrin -> 2 H+ + Protoheme  (cytoplasm)
   Genes: BN1360_RS21125 or BN1360_RS00085

8. Heme O synthase (HEMEOS), EC 2.5.1.-
   Farnesyl diphosphate + H2O + Protoheme -> Heme O + Diphosphate  (cytoplasm)
   Genes: BN1360_RS00650

9. uroporphyrinogen decarboxylase (uroporphyrinogen I) (UPPDC2b), EC 4.1.1.37
   UroporphyrinogenI + 4 H+ -> 4 CO2 + Coproporphyrinogen I  (cytoplasm)
   Genes: BN1360_RS13390

Genes: BN1360_RS21125, BN1360_RS00085, BN1360_RS01425, BN1360_RS09890, BN1360_RS00650, BN1360_RS01440, BN1360_RS01430, BN1360_RS17205, BN1360_RS05370, BN1360_RS01435, BN1360_RS13390